ModelinRefCondition_pppg9 (SystemsBioinformatics/cbmpy): Tyrosine, Tryptophan, and Phenylalanine Metabolism
Organism: an organism or community that the file does not name
19 reactions.
The model file names no subsystems; reactions are grouped by the subsystem or pathway that their identifiers have in BiGG, VMH, KEGG or MetaCyc, so a group may be only a fragment of its pathway.

1. tyrosine transaminase (TYRTA), EC 2.6.1.1, 2.6.1.5, 2.6.1.57
   2-Oxoglutarate + L-Tyrosine ⇌ 3-(4-Hydroxyphenyl)pyruvate + L-Glutamate  (cytosol)

2. phenylalanine transaminase (PHETA1), EC 2.6.1.1, 2.6.1.5, 2.6.1.57
   2-Oxoglutarate + L-Phenylalanine ⇌ L-Glutamate + Phenylpyruvate  (cytosol)

3. shikimate kinase (SHKK), EC 2.7.1.71
   ATP + Shikimate → ADP + H+ + Shikimate 5-phosphate  (cytosol)

4. chorismate synthase (CHORS), EC 4.2.3.5
   5-O-(1-Carboxyvinyl)-3-phosphoshikimate → Phosphate + chorismate  (cytosol)

5. anthranilate synthase (ANS), EC 4.1.3.27
   L-Glutamine + chorismate → H+ + L-Glutamate + Pyruvate + Anthranilate  (cytosol)

6. anthranilate phosphoribosyltransferase (ANPRT), EC 2.4.2.18
   5-Phospho-alpha-D-ribose 1-diphosphate + Anthranilate → Diphosphate + N-(5-Phospho-D-ribosyl)anthranilate  (cytosol)

7. phosphoribosylanthranilate isomerase (irreversible) (PRAIi), EC 5.3.1.24
   N-(5-Phospho-D-ribosyl)anthranilate → 1-(2-Carboxyphenylamino)-1-deoxy-D-ribulose 5-phosphate  (cytosol)

8. indole-3-glycerol-phosphate synthase (IGPS), EC 4.1.1.48
   H+ + 1-(2-Carboxyphenylamino)-1-deoxy-D-ribulose 5-phosphate → CO2 + H2O + C'-(3-Indolyl)-glycerol 3-phosphate  (cytosol)

9. Tryptophan synthase (indoleglycerol phosphate) (TRPS3), EC 4.1.2.8, 4.2.1.20
   C'-(3-Indolyl)-glycerol 3-phosphate → Glyceraldehyde 3-phosphate + Indole  (cytosol)

10. Tryptophan synthase (indole) (TRPS2), EC 4.2.1.122, 4.2.1.20
   Indole + L-Serine ⇌ L-Tryptophan + H2O  (cytosol)

11. tryptophan synthase (indoleglycerol phosphate) (TRPS1), EC 4.2.1.20
   L-Serine + C'-(3-Indolyl)-glycerol 3-phosphate → H2O + Glyceraldehyde 3-phosphate + L-Tryptophan  (cytosol)

12. chorismate mutase (CHORM), EC 5.4.99.5
   chorismate → Prephenate  (cytosol)

13. prephenate dehydratase (PPNDH), EC 4.2.1.51, 4.2.1.91
   H+ + Prephenate → CO2 + H2O + Phenylpyruvate  (cytosol)

14. prephenate dehydrogenase (PPND), EC 1.3.1.12
   NAD+ + Prephenate → NADH + 3-(4-Hydroxyphenyl)pyruvate + CO2  (cytosol)

15. amidase (AMID3), EC 3.5.1.4
   H2O + Indole-3-acetamide → Ammonium + Indole-3-acetate  (cytosol)

16. amidase (AMID2), EC 3.5.1.11, 3.5.1.4
   H2O + 2-Phenylacetamide → Ammonium + Phenylacetic acid  (cytosol)

17. 3-deoxy-D-arabino-heptulosonate 7-phosphate synthetase (DDPA), EC 2.5.1.54
   H2O + D-Erythrose 4-phosphate + Phosphoenolpyruvate → Phosphate + 2-Dehydro-3-deoxy-D-arabino-heptonate 7-phosphate  (cytosol)

18. 3-dehydroquinate synthase (DHQS), EC 4.2.3.4
   2-Dehydro-3-deoxy-D-arabino-heptonate 7-phosphate → Phosphate + 3-Dehydroquinate  (cytosol)

19. 3-dehydroquinate dehydratase, irreversible (DHQTi), EC 4.2.1.10
   3-Dehydroquinate → H2O + 3-Dehydroshikimate  (cytosol)